A KEGG organism pathway
Organism: Metabacillus hrfriensis (Prokaryotes > Bacteria > Bacilli > Metabacillus)
Projected from a reference pathway through KEGG orthologs, so not all of it need apply to this organism.
Only part of this genome's gene assignments is listed here. (part 2 of 2)

[Further reactions]
  Acetyl-CoA <=> Malonyl-CoA. ATP + Acetyl-CoA + HCO3- <=> ADP + Orthophosphate + Malonyl-CoA (R00742, EC 6.4.1.2). Catalysed by acetyl-CoA carboxylase, biotin carboxylase subunit: accC (QLQ22_17500); acetyl-CoA carboxylase carboxyl transferase subunit beta: accD (QLQ22_19175).
  Acetaldehyde <=> Acetate. Acetaldehyde + NAD+ + H2O <=> Acetate + NADH + H+ (R00710, EC 1.2.1.3). Catalysed by aldehyde dehydrogenase (NAD+): QLQ22_01205.
  Acetate <=> Acetyl-CoA. ATP + Acetate + CoA <=> AMP + Diphosphate + Acetyl-CoA (R00235, EC 6.2.1.1). Catalysed by acetyl-CoA synthetase: QLQ22_19370, acsA (QLQ22_19520).
  Malonyl-CoA <=> Dodecanoyl-[acyl-carrier protein]. Malonyl-CoA + Acetyl-CoA <=> Dodecanoyl-[acyl-carrier protein] (R11671). Catalysed by 3-oxoacyl-[acyl-carrier protein] reductase: QLQ22_11365, QLQ22_19275; enoyl-[acyl-carrier protein] reductase I: fabI (QLQ22_06150); [acyl-carrier-protein] S-malonyltransferase: fabD.
  Oxaloacetate <=> Phosphoenolpyruvate. ATP + Oxaloacetate <=> ADP + Phosphoenolpyruvate + CO2 (R00341, EC 4.1.1.49). Catalysed by phosphoenolpyruvate carboxykinase (ATP): pckA (QLQ22_19835).
  Pyruvate <=> Phosphoenolpyruvate. ATP + Pyruvate <=> ADP + Phosphoenolpyruvate (R00200, EC 2.7.1.40). Catalysed by pyruvate kinase: pyk (QLQ22_19160).
  Pyruvate <=> Acetyl-CoA. Pyruvate + CoA + NAD+ <=> Acetyl-CoA + CO2 + NADH + H+ (R00209, EC 1.2.1.104). Catalysed by pyruvate dehydrogenase E1 component subunit alpha: pdhA (QLQ22_10020); dihydrolipoyl dehydrogenase: lpdA.
  L-Tyrosine <=> 3-(4-Hydroxyphenyl)pyruvate. L-Tyrosine + H2O + Oxygen <=> 3-(4-Hydroxyphenyl)pyruvate + Ammonia + Hydrogen peroxide (R00729, EC 1.4.3.2). Catalysed by L-amino-acid oxidase: QLQ22_11480.
  L-Tyrosine <=> 3-(4-Hydroxyphenyl)pyruvate. L-Tyrosine + 2-Oxoglutarate <=> 3-(4-Hydroxyphenyl)pyruvate + L-Glutamate (R00734, EC 2.6.1.9). Catalysed by histidinol-phosphate aminotransferase: hisC.
  Dimethylallyl diphosphate <=> tRNA containing 6-isopentenyladenosine. Dimethylallyl diphosphate + tRNA adenine <=> Diphosphate + tRNA containing 6-isopentenyladenosine (R01122, EC 2.5.1.75). Catalysed by tRNA dimethylallyltransferase: miaA (QLQ22_11985).
  Menaquinone <=> Menaquinol. Menaquinone + H+ + NADH <=> Menaquinol + NAD+ (R02964, EC 1.6.5.2). Catalysed by NAD(P)H dehydrogenase (quinone): wrbA (QLQ22_14220).
  Phylloquinol <=> Phylloquinone. Phylloquinone + NADH + H+ <=> Phylloquinol + NAD+ (R03816, EC 1.6.5.2). Catalysed by NAD(P)H dehydrogenase (quinone): wrbA.
  L-Valine <=> 3-Methyl-2-oxobutanoic acid. L-Valine + H2O + NAD+ <=> 3-Methyl-2-oxobutanoic acid + Ammonia + NADH + H+ (R01434, EC 1.4.1.9). Catalysed by leucine dehydrogenase: bcd (QLQ22_17400).
  L-Isoleucine <=> (S)-3-Methyl-2-oxopentanoic acid. L-Isoleucine + NAD+ + H2O <=> (S)-3-Methyl-2-oxopentanoic acid + Ammonia + NADH + H+ (R02196, EC 1.4.1.9). Catalysed by leucine dehydrogenase: bcd.
  2-Oxoglutarate <=> Succinyl-CoA. 2-Oxoglutarate + CoA + NAD+ <=> Succinyl-CoA + CO2 + NADH + H+ (R08549, EC 1.2.1.105). Catalysed by 2-oxoglutarate dehydrogenase E1 component: sucA (QLQ22_14025); dihydrolipoyl dehydrogenase: lpdA; 2-oxoglutarate dehydrogenase E2 component (dihydrolipoamide succinyltransferase): odhB (QLQ22_14020).
  L-Glutamate <=> L-Glutamyl 5-phosphate. ATP + L-Glutamate <=> ADP + L-Glutamyl 5-phosphate (R00239, EC 2.7.2.11). Catalysed by glutamate 5-kinase: proB (QLQ22_02455), proB (QLQ22_07365).
  N-Acetyl-L-glutamate <=> N-Acetyl-L-glutamate 5-phosphate. ATP + N-Acetyl-L-glutamate <=> ADP + N-Acetyl-L-glutamate 5-phosphate (R02649, EC 2.7.2.8). Catalysed by acetylglutamate kinase: argB (QLQ22_05845).
  Uroporphyrinogen I <=> Coproporphyrinogen I. Uroporphyrinogen I <=> Coproporphyrinogen I + 4 CO2 (R04972, EC 4.1.1.37). Catalysed by uroporphyrinogen decarboxylase: hemE.
  Coproporphyrinogen III <=> Coproporphyrin III. Coproporphyrinogen III + 3 Oxygen <=> Coproporphyrin III + 3 Hydrogen peroxide (R04178, EC 1.3.3.15). Catalysed by protoporphyrinogen/coproporphyrinogen III oxidase: hemY.
  Heme <=> Heme O. Heme + H2O + trans,trans-Farnesyl diphosphate <=> Heme O + Diphosphate (R07411, EC 2.5.1.141). Catalysed by heme o synthase: cyoE (QLQ22_10285), cyoE (QLQ22_23070).
  L-Serine <=> Pyruvate. L-Serine <=> Pyruvate + Ammonia (R00220, EC 4.3.1.19). Catalysed by threonine dehydratase: ilvA (QLQ22_15980).
  O-Phospho-L-serine <=> 3-Phosphonooxypyruvate. O-Phospho-L-serine + 2-Oxoglutarate <=> 3-Phosphonooxypyruvate + L-Glutamate (R04173, EC 2.6.1.52). Catalysed by phosphoserine aminotransferase: serC (QLQ22_05080).
  L-Cystathionine <=> L-Homocysteine. L-Cystathionine + H2O <=> L-Homocysteine + Ammonia + Pyruvate (R01286, EC 4.4.1.13). Catalysed by cysteine-S-conjugate beta-lyase: metC (QLQ22_06325); cysteine-S-conjugate beta-lyase: QLQ22_21175.
  L-Homocysteine <=> L-Methionine. 5-Methyltetrahydrofolate + L-Homocysteine <=> Tetrahydrofolate + L-Methionine (R00946, EC 2.1.1.13). Catalysed by 5-methyltetrahydrofolate--homocysteine methyltransferase: metH (QLQ22_05760).
  2-(2'-Methylthio)ethylmalic acid <=> 3-(2'-Methylthio)ethylmalic acid (R08620, EC 4.2.1.170). Catalysed by 3-isopropylmalate/(R)-2-methylmalate dehydratase large subunit: leuC.
  2-Oxo-5-methylthiopentanoic acid <=> Homomethionine. 2-Oxo-5-methylthiopentanoic acid + L-Amino acid <=> Homomethionine + 2-Oxo acid (R08622, EC 2.6.1.-). Catalysed by branched-chain amino acid aminotransferase: ilvE.
  L-Homocysteine <=> L-Methionine. 5-Methyltetrahydropteroyltri-L-glutamate + L-Homocysteine <=> Tetrahydropteroyltri-L-glutamate + L-Methionine (R04405, EC 2.1.1.14). Catalysed by 5-methyltetrahydropteroyltriglutamate--homocysteine methyltransferase: metE (QLQ22_13635).
  L-Homocysteine <=> L-Methionine. S-Methyl-L-methionine + L-Homocysteine <=> 2 L-Methionine (R11063, EC 2.1.1.10). Catalysed by homocysteine S-methyltransferase: mmuM (QLQ22_24710).
  2-Phospho-D-glycerate <=> Phosphoenolpyruvate. 2-Phospho-D-glycerate <=> Phosphoenolpyruvate + H2O (R00658, EC 4.2.1.11). Catalysed by enolase 1/2/3: eno (QLQ22_22760).
  2-Phospho-D-glycerate <=> 3-Phospho-D-glycerate (R01518, EC 5.4.2.12). Catalysed by 2,3-bisphosphoglycerate-independent phosphoglycerate mutase: gpmI (QLQ22_22765).
  Ammonia <=> L-Glutamine. L-Glutamine + H2O <=> L-Glutamate + Ammonia (R00256, EC 3.5.1.2). Catalysed by phosphoribosylformylglycinamidine synthase subunit PurQ / glutaminase: purQ (QLQ22_01815).
  L-Proline <=> (S)-1-Pyrroline-5-carboxylate. L-Proline + NAD+ <=> (S)-1-Pyrroline-5-carboxylate + NADH + H+ (R01248, EC 1.5.1.2). Catalysed by pyrroline-5-carboxylate reductase: proC (QLQ22_02450), proC (QLQ22_04580), proC (QLQ22_17225).
  L-Proline <=> (S)-1-Pyrroline-5-carboxylate. L-Proline + NADP+ <=> (S)-1-Pyrroline-5-carboxylate + NADPH + H+ (R01251, EC 1.5.1.2). Catalysed by pyrroline-5-carboxylate reductase: proC.
  ATP + Glycerol <=> ADP + sn-Glycerol 3-phosphate (R00847, EC 2.7.1.30). Catalysed by glycerol kinase: glpK (QLQ22_04060).
  Links D-Glyceraldehyde and D-Glycerate. D-Glyceraldehyde + NAD+ + H2O <=> D-Glycerate + NADH + H+ (R01752, EC 1.2.1.3). Catalysed by aldehyde dehydrogenase (NAD+): QLQ22_01205.
  CDP-diacylglycerol <=> Phosphatidylserine. CDP-diacylglycerol + L-Serine <=> CMP + Phosphatidylserine (R01800, EC 2.7.8.8). Catalysed by CDP-diacylglycerol---serine O-phosphatidyltransferase: pssA (QLQ22_18260).
  Phosphatidylethanolamine <=> Phosphatidyl-N-methylethanolamine. S-Adenosyl-L-methionine + Phosphatidylethanolamine <=> S-Adenosyl-L-homocysteine + Phosphatidyl-N-methylethanolamine (R02056, EC 2.1.1.17). Catalysed by phosphatidylethanolamine/phosphatidyl-N-methylethanolamine N-methyltransferase: QLQ22_14815.
  Phosphatidyl-N-methylethanolamine <=> Phosphatidyl-N-dimethylethanolamine. S-Adenosyl-L-methionine + Phosphatidyl-N-methylethanolamine <=> S-Adenosyl-L-homocysteine + Phosphatidyl-N-dimethylethanolamine (R03424, EC 2.1.1.71). Catalysed by phosphatidylethanolamine/phosphatidyl-N-methylethanolamine N-methyltransferase: QLQ22_14815.
  Phosphatidyl-N-dimethylethanolamine <=> Phosphatidylcholine. S-Adenosyl-L-methionine + Phosphatidyl-N-dimethylethanolamine <=> S-Adenosyl-L-homocysteine + Phosphatidylcholine (R01320, EC 2.1.1.71). Catalysed by phosphatidylethanolamine/phosphatidyl-N-methylethanolamine N-methyltransferase: QLQ22_14815.
  ADP <=> ATP. ATP + NDP <=> ADP + Nucleoside triphosphate (R00331, EC 2.7.4.6). Catalysed by nucleoside-diphosphate kinase: ndk (QLQ22_16650).
  N-Acetyl-L-glutamate 5-semialdehyde <=> N-Acetyl-L-glutamate 5-phosphate. N-Acetyl-L-glutamate 5-semialdehyde + Orthophosphate + NADP+ <=> N-Acetyl-L-glutamate 5-phosphate + NADPH + H+ (R03443, EC 1.2.1.38). Catalysed by N-acetyl-gamma-glutamyl-phosphate reductase: argC (QLQ22_05835).
  S-Adenosylmethioninamine + Putrescine <=> Spermidine. S-Adenosylmethioninamine + Putrescine <=> 5'-Methylthioadenosine + Spermidine (R01920, EC 2.5.1.16). Catalysed by spermidine synthase: speE (QLQ22_24225).
  sn-Glycerol 3-phosphate <=> Glycerone phosphate. sn-Glycerol 3-phosphate + NAD+ <=> Glycerone phosphate + NADH + H+ (R00842, EC 1.1.1.94). Catalysed by glycerol-3-phosphate dehydrogenase (NAD(P)+): QLQ22_16700.
  sn-Glycerol 3-phosphate <=> Glycerone phosphate. sn-Glycerol 3-phosphate + NADP+ <=> Glycerone phosphate + NADPH + H+ (R00844, EC 1.1.1.94). Catalysed by glycerol-3-phosphate dehydrogenase (NAD(P)+): QLQ22_16700.
  sn-Glycerol 3-phosphate <=> 1-Acyl-sn-glycerol 3-phosphate. Acyl phosphate + sn-Glycerol 3-phosphate <=> 1-Acyl-sn-glycerol 3-phosphate + Orthophosphate (R12241, EC 2.3.1.275). Catalysed by acyl phosphate:glycerol-3-phosphate acyltransferase: plsY (QLQ22_12325).
  D-Ribulose 5-phosphate <=> D-Xylulose 5-phosphate (R01529, EC 5.1.3.1). Catalysed by ribulose-phosphate 3-epimerase: rpe (QLQ22_10805).
  D-Fructose 6-phosphate <=> D-Fructose 1,6-bisphosphate. ATP + D-Fructose 6-phosphate <=> ADP + D-Fructose 1,6-bisphosphate (R00756, EC 2.7.1.11). Catalysed by 6-phosphofructokinase 1: pfkA (QLQ22_19165).
  D-Glyceraldehyde 3-phosphate <=> Glycerone phosphate (R01015, EC 5.3.1.1). Catalysed by triosephosphate isomerase (TIM): tpiA (QLQ22_22770).
  D-Glyceraldehyde 3-phosphate <=> 3-Phospho-D-glyceroyl phosphate. D-Glyceraldehyde 3-phosphate + Orthophosphate + NAD+ <=> 3-Phospho-D-glyceroyl phosphate + NADH + H+ (R01061, EC 1.2.1.12). Catalysed by glyceraldehyde 3-phosphate dehydrogenase (phosphorylating): gap (QLQ22_22780).
  D-Glyceraldehyde 3-phosphate + D-Fructose 6-phosphate <=> D-Erythrose 4-phosphate + D-Xylulose 5-phosphate. D-Fructose 6-phosphate + D-Glyceraldehyde 3-phosphate <=> D-Erythrose 4-phosphate + D-Xylulose 5-phosphate (R01067, EC 2.2.1.1). Catalysed by transketolase: tkt (QLQ22_12105).
  D-Glyceraldehyde 3-phosphate + Sedoheptulose 7-phosphate <=> D-Xylulose 5-phosphate + D-Ribose 5-phosphate. Sedoheptulose 7-phosphate + D-Glyceraldehyde 3-phosphate <=> D-Ribose 5-phosphate + D-Xylulose 5-phosphate (R01641, EC 2.2.1.1). Catalysed by transketolase: tkt.
  D-Ribose 5-phosphate <=> D-Ribulose 5-phosphate (R01056, EC 5.3.1.6). Catalysed by ribose 5-phosphate isomerase A: rpiA (QLQ22_13140); ribose 5-phosphate isomerase B: rpiB (QLQ22_23995).
  D-Glyceraldehyde 3-phosphate + Sedoheptulose 7-phosphate <=> D-Erythrose 4-phosphate + D-Fructose 6-phosphate. Sedoheptulose 7-phosphate + D-Glyceraldehyde 3-phosphate <=> D-Erythrose 4-phosphate + D-Fructose 6-phosphate (R08575, EC 2.2.1.2). Catalysed by transaldolase: fsa (QLQ22_24080).
  D-Fructose 6-phosphate <=> D-Fructose 1,6-bisphosphate. D-Fructose 1,6-bisphosphate + H2O <=> D-Fructose 6-phosphate + Orthophosphate (R00762, EC 3.1.3.11). Catalysed by fructose-1,6-bisphosphatase II: glpX (QLQ22_24070).
  2-Oxoadipate <=> Glutaryl-CoA. 2-Oxoadipate + CoA + NAD+ <=> Glutaryl-CoA + CO2 + NADH + H+ (R01933, EC 1.2.1.-). Catalysed by dihydrolipoyl dehydrogenase: lpdA; 2-oxoglutarate dehydrogenase E2 component (dihydrolipoamide succinyltransferase): odhB.
  Indole <=> L-Tryptophan. L-Serine + Indole <=> L-Tryptophan + H2O (R00674, EC 4.2.1.20). Catalysed by tryptophan synthase alpha chain: trpA.
  S-Adenosyl-L-methionine <=> S-Adenosylmethioninamine. S-Adenosyl-L-methionine + H+ <=> S-Adenosylmethioninamine + CO2 (R00178, EC 4.1.1.50). Catalysed by S-adenosylmethionine decarboxylase: speD (QLQ22_12915), speD (QLQ22_19075).
  2,3,4,5-Tetrahydrodipicolinate <=> N-Acetyl-L-2-amino-6-oxopimelate. 2,3,4,5-Tetrahydrodipicolinate + Acetyl-CoA + H2O <=> N-Acetyl-L-2-amino-6-oxopimelate + CoA (R04364, EC 2.3.1.89). Catalysed by tetrahydrodipicolinate N-acetyltransferase: dapD (QLQ22_09715).
  L-Arginine <=> Urea + L-Ornithine. L-Arginine + H2O <=> L-Ornithine + Urea (R00551, EC 3.5.3.1). Catalysed by arginase: rocF (QLQ22_01025).
  Agmatine <=> Putrescine. Agmatine + H2O <=> Putrescine + Urea (R01157, EC 3.5.3.11). Catalysed by agmatinase: speB (QLQ22_24220).
  Isocitrate <=> Oxalosuccinate. Isocitrate + NADP+ <=> Oxalosuccinate + NADPH + H+ (R01899, EC 1.1.1.42). Catalysed by isocitrate dehydrogenase: icd (QLQ22_19135).
  Oxalosuccinate <=> 2-Oxoglutarate. Oxalosuccinate <=> 2-Oxoglutarate + CO2 (R00268, EC 1.1.1.42). Catalysed by isocitrate dehydrogenase: icd.
  (S)-Malate <=> Fumarate. (S)-Malate <=> Fumarate + H2O (R01082, EC 4.2.1.2). Catalysed by fumarate hydratase, class II: fumC (QLQ22_22320).
  D-Glucose 1-phosphate <=> alpha-D-Glucose 6-phosphate (R00959, EC 5.4.2.2). Catalysed by phosphoglucomutase: QLQ22_04070.
  beta-D-Glucose 6-phosphate <=> D-Glucono-1,5-lactone 6-phosphate. beta-D-Glucose 6-phosphate + NADP+ <=> D-Glucono-1,5-lactone 6-phosphate + NADPH + H+ (R02736, EC 1.1.1.363, 1.1.1.49). Catalysed by glucose-6-phosphate 1-dehydrogenase: zwf (QLQ22_17275).
  6-Phospho-D-gluconate <=> D-Ribulose 5-phosphate. 6-Phospho-D-gluconate + NADP+ <=> D-Ribulose 5-phosphate + CO2 + NADPH + H+ (R01528, EC 1.1.1.44). Catalysed by 6-phosphogluconate dehydrogenase: gndA (QLQ22_17290), gnd (QLQ22_22400).
  6-Phospho-D-gluconate <=> D-Ribulose 5-phosphate. 6-Phospho-D-gluconate + NAD+ <=> D-Ribulose 5-phosphate + CO2 + NADH + H+ (R10221, EC 1.1.1.343). Catalysed by 6-phosphogluconate dehydrogenase: gndA, gnd.
  beta-D-Glucose 6-phosphate <=> D-Glucono-1,5-lactone 6-phosphate. beta-D-Glucose 6-phosphate + NAD+ <=> D-Glucono-1,5-lactone 6-phosphate + NADH + H+ (R10907, EC 1.1.1.363). Catalysed by glucose-6-phosphate 1-dehydrogenase: zwf.
  D-Glucose 1-phosphate <=> D-Glucose 6-phosphate (R08639, EC 5.4.2.2). Catalysed by phosphoglucomutase: QLQ22_04070.
  D-Gluconic acid <=> 6-Phospho-D-gluconate. ATP + D-Gluconic acid <=> ADP + 6-Phospho-D-gluconate (R01737, EC 2.7.1.12). Catalysed by gluconokinase: gntK (QLQ22_22395).
  myo-Inositol <=> 2,4,6/3,5-Pentahydroxycyclohexanone. myo-Inositol + NAD+ <=> 2,4,6/3,5-Pentahydroxycyclohexanone + NADH + H+ (R01183, EC 1.1.1.18). Catalysed by myo-inositol 2-dehydrogenase / D-chiro-inositol 1-dehydrogenase: QLQ22_07760.
  Starch <=> D-Glucose 1-phosphate. Starch + Orthophosphate <=> Amylose + D-Glucose 1-phosphate (R02111, EC 2.4.1.1). Catalysed by pullulanase: pulA (QLQ22_19650).
  L-Homoserine <=> O-Succinyl-L-homoserine. Succinyl-CoA + L-Homoserine <=> CoA + O-Succinyl-L-homoserine (R01777, EC 2.3.1.46). Catalysed by homoserine O-succinyltransferase/O-acetyltransferase: metA (QLQ22_16095).
  Succinate <=> Succinyl-CoA. ATP + Succinate + CoA <=> ADP + Orthophosphate + Succinyl-CoA (R00405, EC 6.2.1.5). Catalysed by succinyl-CoA synthetase alpha subunit: sucD (QLQ22_10955); succinyl-CoA synthetase beta subunit: sucC (QLQ22_10950).
  Succinate <=> Fumarate. Quinone + Succinate <=> Hydroquinone + Fumarate (R02164, EC 1.3.5.1). Catalysed by succinate dehydrogenase flavoprotein subunit: sdhA (QLQ22_18885); succinate dehydrogenase iron-sulfur subunit: sdhB (QLQ22_18880); succinate dehydrogenase cytochrome b subunit: QLQ22_18890.
  L-Threonine <=> 2-Oxobutanoate. L-Threonine <=> 2-Oxobutanoate + Ammonia (R00996, EC 4.3.1.19). Catalysed by threonine dehydratase: ilvA.
  Fe-coproporphyrin III <=> Coproporphyrin III. Fe-coproporphyrin III + 2 H+ <=> Coproporphyrin III + Fe2+ (R11329, EC 4.99.1.9). Catalysed by protoporphyrin/coproporphyrin ferrochelatase: hemH.
  Aminofructose 6-phosphate <=> Iminoerythrose 4-phosphate. Aminofructose 6-phosphate + D-Ribose 5-phosphate <=> Iminoerythrose 4-phosphate + Sedoheptulose 7-phosphate (R06590, EC 2.2.1.1). Catalysed by transketolase: tkt.
  AMP <=> ADP. ATP + AMP <=> 2 ADP (R00127, EC 2.7.4.3). Catalysed by adenylate kinase: QLQ22_00850.
  IMP <=> 1-(5'-Phosphoribosyl)-5-formamido-4-imidazolecarboxamide. IMP + H2O <=> 1-(5'-Phosphoribosyl)-5-formamido-4-imidazolecarboxamide (R01127, EC 3.5.4.10). Catalysed by phosphoribosylaminoimidazolecarboxamide formyltransferase / IMP cyclohydrolase: purH (QLQ22_01840).
  IMP <=> Xanthosine 5'-phosphate. IMP + NAD+ + H2O <=> Xanthosine 5'-phosphate + NADH + H+ (R01130, EC 1.1.1.205). Catalysed by IMP dehydrogenase: guaB (QLQ22_00085).
  Xanthosine 5'-phosphate <=> Xanthine. Xanthosine 5'-phosphate + Diphosphate <=> Xanthine + 5-Phospho-alpha-D-ribose 1-diphosphate (R02142, EC 2.4.2.8). Catalysed by hypoxanthine phosphoribosyltransferase: hpt (QLQ22_00435).
  Xanthosine 5'-phosphate <=> Xanthosine. Xanthosine 5'-phosphate + H2O <=> Xanthosine + Orthophosphate (R02719, EC 3.1.3.5). Catalysed by 2',3'-cyclic-nucleotide 2'-phosphodiesterase / 3'-nucleotidase / 5'-nucleotidase: QLQ22_03235.
  Xanthosine <=> Xanthine. Xanthosine + Orthophosphate <=> Xanthine + alpha-D-Ribose 1-phosphate (R02297, EC 2.4.2.1). Catalysed by purine-nucleoside phosphorylase: QLQ22_17065; purine-nucleoside phosphorylase: deoD (QLQ22_14250).
  L-Asparagine <=> L-Aspartate. L-Asparagine + H2O <=> L-Aspartate + Ammonia (R00485, EC 3.5.1.1). Catalysed by L-asparaginase: QLQ22_16775.
  Sulfate <=> Adenylyl sulfate. ATP + Sulfate <=> Diphosphate + Adenylyl sulfate (R00529, EC 2.7.7.4). Catalysed by sulfate adenylyltransferase: sat (QLQ22_10705).
  5-Phosphoribosylamine <=> 5-Phospho-alpha-D-ribose 1-diphosphate. 5-Phosphoribosylamine + Diphosphate + L-Glutamate <=> L-Glutamine + 5-Phospho-alpha-D-ribose 1-diphosphate + H2O (R01072, EC 2.4.2.14). Catalysed by amidophosphoribosyltransferase: purF (QLQ22_01825).
  L-Leucine <=> 4-Methyl-2-oxopentanoate. L-Leucine + H2O + NAD+ <=> 4-Methyl-2-oxopentanoate + Ammonia + NADH + H+ (R01088, EC 1.4.1.9). Catalysed by leucine dehydrogenase: bcd.
  L-Leucine <=> 4-Methyl-2-oxopentanoate. L-Leucine + 2-Oxoglutarate <=> 4-Methyl-2-oxopentanoate + L-Glutamate (R01090, EC 2.6.1.42). Catalysed by branched-chain amino acid aminotransferase: ilvE.
  Apo-[acyl-carrier protein] <=> Acyl-carrier protein. CoA + Apo-[acyl-carrier protein] <=> Adenosine 3',5'-bisphosphate + Acyl-carrier protein (R01625, EC 2.7.8.7). Catalysed by holo-[acyl-carrier protein] synthase: acpS (QLQ22_01335).
  5-Phosphoribosylamine <=> 5'-Phosphoribosylglycinamide. ATP + 5-Phosphoribosylamine + Glycine <=> ADP + Orthophosphate + 5'-Phosphoribosylglycinamide (R04144, EC 6.3.4.13). Catalysed by phosphoribosylamine---glycine ligase: purD (QLQ22_01845).
  5'-Phosphoribosylglycinamide <=> 5'-Phosphoribosyl-N-formylglycinamide. 10-Formyltetrahydrofolate + 5'-Phosphoribosylglycinamide <=> Tetrahydrofolate + 5'-Phosphoribosyl-N-formylglycinamide (R04325, EC 2.1.2.2). Catalysed by phosphoribosylglycinamide formyltransferase 1: purN (QLQ22_01835).
  5'-Phosphoribosyl-N-formylglycinamide <=> 2-(Formamido)-N1-(5'-phosphoribosyl)acetamidine. ATP + 5'-Phosphoribosyl-N-formylglycinamide + L-Glutamine + H2O <=> ADP + Orthophosphate + 2-(Formamido)-N1-(5'-phosphoribosyl)acetamidine + L-Glutamate (R04463, EC 6.3.5.3). Catalysed by phosphoribosylformylglycinamidine synthase subunit PurS: purS (QLQ22_01810); phosphoribosylformylglycinamidine synthase subunit PurQ / glutaminase: purQ; phosphoribosylformylglycinamidine synthase subunit PurL: purL (QLQ22_01820).
  2-(Formamido)-N1-(5'-phosphoribosyl)acetamidine <=> Aminoimidazole ribotide. ATP + 2-(Formamido)-N1-(5'-phosphoribosyl)acetamidine <=> ADP + Orthophosphate + Aminoimidazole ribotide (R04208, EC 6.3.3.1). Catalysed by phosphoribosylformylglycinamidine cyclo-ligase: purM (QLQ22_01830).
  Aminoimidazole ribotide <=> 5-Carboxyamino-1-(5-phospho-D-ribosyl)imidazole. ATP + Aminoimidazole ribotide + HCO3- <=> ADP + Orthophosphate + 5-Carboxyamino-1-(5-phospho-D-ribosyl)imidazole (R07404, EC 6.3.4.18). Catalysed by 5-(carboxyamino)imidazole ribonucleotide synthase: purK (QLQ22_01795).
  5-Carboxyamino-1-(5-phospho-D-ribosyl)imidazole <=> 1-(5-Phospho-D-ribosyl)-5-amino-4-imidazolecarboxylate (R07405, EC 5.4.99.18). Catalysed by 5-(carboxyamino)imidazole ribonucleotide mutase: purE (QLQ22_01790).
  1-(5'-Phosphoribosyl)-5-amino-4-(N-succinocarboxamide)-imidazole <=> 1-(5'-Phosphoribosyl)-5-amino-4-imidazolecarboxamide. 1-(5'-Phosphoribosyl)-5-amino-4-(N-succinocarboxamide)-imidazole <=> Fumarate + 1-(5'-Phosphoribosyl)-5-amino-4-imidazolecarboxamide (R04559, EC 4.3.2.2). Catalysed by adenylosuccinate lyase: purB (QLQ22_01800).
  1-(5'-Phosphoribosyl)-5-amino-4-imidazolecarboxamide <=> 1-(5'-Phosphoribosyl)-5-formamido-4-imidazolecarboxamide. 10-Formyltetrahydrofolate + 1-(5'-Phosphoribosyl)-5-amino-4-imidazolecarboxamide <=> Tetrahydrofolate + 1-(5'-Phosphoribosyl)-5-formamido-4-imidazolecarboxamide (R04560, EC 2.1.2.3). Catalysed by phosphoribosylaminoimidazolecarboxamide formyltransferase / IMP cyclohydrolase: purH.
  UDP-glucose <=> D-Glucose 1-phosphate. UTP + D-Glucose 1-phosphate <=> Diphosphate + UDP-glucose (R00289, EC 2.7.7.9). Catalysed by UTP--glucose-1-phosphate uridylyltransferase: galU (QLQ22_13540), galU (QLQ22_23340), galU (QLQ22_23620), galU (QLQ22_24760).
  Sucrose <=> D-Fructose. Sucrose + H2O <=> D-Fructose + D-Glucose (R00801, EC 3.2.1.20). Catalysed by alpha-glucosidase: QLQ22_21070.
  (S)-3-Methyl-2-oxopentanoic acid + Enzyme N6-(lipoyl)lysine <=> [Dihydrolipoyllysine-residue (2-methylpropanoyl)transferase] S-(2-methylbutanoyl)dihydrolipoyllysine + CO2 (R04225, EC 1.2.4.4). Catalysed by 2-oxoisovalerate dehydrogenase E1 component subunit alpha: QLQ22_17385.
  Enzyme N6-(dihydrolipoyl)lysine + NAD+ <=> Enzyme N6-(lipoyl)lysine + NADH + H+ (R07618, EC 1.8.1.4). Catalysed by dihydrolipoyl dehydrogenase: lpdA.

[Other genes on the map]
  plsX (QLQ22_10855): phosphate acyltransferase [K03621; EC 2.3.1.274]

Name of this pathway: Biosynthesis of secondary metabolites - Metabacillus hrfriensis
KEGG pathway mhrf01110

[Modules complete in this genome]
  Valine/isoleucine biosynthesis, pyruvate => valine / 2-oxobutanoate => isoleucine (M00019)
  Cysteine biosynthesis, serine => cysteine (M00021)
  Shikimate pathway, phosphoenolpyruvate + erythrose-4P => chorismate (M00022)
  Riboflavin biosynthesis, plants and bacteria, GTP => riboflavin/FMN/FAD (M00125)
  Histidine biosynthesis, PRPP => histidine (M00026)
  Glyoxylate cycle (M00012)
  Menaquinone biosynthesis, chorismate (+ polyprenyl-PP) => menaquinol (M00116)
  Pantothenate biosynthesis, valine/L-aspartate => pantothenate (M00119)
  C5 isoprenoid biosynthesis, non-mevalonate pathway (M00096)
  Leucine biosynthesis, 2-oxoisovalerate => 2-oxoisocaproate (M00432)
